AGORA2 Staphylococcus epidermidis VCU071: Bile acid metabolism
Organism: Staphylococcus epidermidis VCU071
3 reactions and 7 genes.

1. Glycodeoxycholate hydrolysis by bile salt hydrolase (EC 3.5.1.24) (GDCABSHe)
   Glycodeoxycholic Acid + Water => deoxycholic acid + Glycine + proton  (extracellular space)
   Genes: WP_002474026.1 or SEVCU071_RS05390 or WP_002473332.1 or WP_002474257.1

2. rxn03289 (HC01459OR)
   3alpha,7alpha,12alpha,24-Tetrahydroxy-5beta-cholestanoyl-CoA + Nicotinamide adenine dinucleotide <=> 3alpha,7alpha,12alpha-trihydroxy-24-oxo-5beta-cholestan-26-oyl-CoA(4-) + proton + Nicotinamide adenine dinucleotide - reduced  (cytosol)
   Genes: WP_002474470.1 or SEVCU071_RS09505 or SEVCU071_RS02730

3. Taurodeoxycholate hydrolysis by bile salt hydrolase (EC 3.5.1.24) (TDCABSHe)
   Water + Taurodeoxycholic acid => deoxycholic acid + Taurine  (extracellular space)
   Genes: WP_002474257.1 or WP_002473332.1 or SEVCU071_RS05390 or WP_002474026.1

Genes: WP_002474026.1, SEVCU071_RS05390, WP_002473332.1, WP_002474257.1, WP_002474470.1, SEVCU071_RS09505, SEVCU071_RS02730